One subsystem of AGORA2 Escherichia coli O104 H4 str Ec11 5603, a genome-scale metabolic model of Escherichia coli O104 H4 str Ec11 5603, version 2.01: 20 reactions and 27 genes.

1. L-aspartate oxidase, EC 1.4.3.16
   L-aspartate + Water + O2 => Hydrogen peroxide + Ammonium + Oxaloacetate  (cytosol)
   Genes: WP_001094498.1 or BAE71_RS17245
   MetaNetX MNXR81763

2. L-aspartate oxidase, EC 1.4.3.16
   L-aspartate + Fumarate => proton + Iminoaspartate + Succinate  (cytosol)

3. quinolinate synthase, EC 4.1.99.-
   Dihydroxyacetone phosphate + Iminoaspartate => 2 Water + hydrogenphosphate + quinolinate(2-)  (cytosol)
   Genes: 1240765.3.1089.peg
   MetaNetX MNXR84092

4. Nicotinate-Nucleotide Diphosphorylase (Carboxylating), EC 2.4.2.19
   2 proton + 5-Phospho-alpha-D-ribose 1-diphosphate + quinolinate(2-) => Carbon dioxide + Nicotinate D-ribonucleotide + Diphosphate  (cytosol)
   Genes: 1240765.3.436.peg
   Rhea 12736; KEGG R03348; MetaNetX MNXR101980

5. Nicotinate-Nucleotide Adenylyltransferase, EC 2.7.7.1, 2.7.7.18
   ATP + proton + Nicotinate D-ribonucleotide => Deamino-NAD+ + Diphosphate  (cytosol)
   Genes: 1240765.3.990.peg
   Rhea 22863; KEGG R03005; MetaNetX MNXR101978

6. NAD synthase (nh3), EC 6.3.1.5, 6.3.5.1
   ATP + Deamino-NAD+ + Ammonium => AMP + proton + Nicotinamide adenine dinucleotide + Diphosphate  (cytosol)
   Genes: 1240765.3.2469.peg
   Rhea 21191; KEGG R00189; MetaNetX MNXR101897

7. NAD Synthase (Glutamine-Hydrolysing), EC 6.3.5.1
   ATP + Deamino-NAD+ + L-glutamine + Water => AMP + L-glutamate + proton + Nicotinamide adenine dinucleotide + Diphosphate  (cytosol)
   Genes: WP_000970109.1
   Rhea 24387; KEGG R00257; MetaNetX MNXR97678

8. Nicotinate-nucleotide dimethylbenzimidazole phosphoribosyltransferase, EC 2.4.2.21
   5,6-Dimethylbenzimidazole + Nicotinate D-ribonucleotide => N1-(5-Phospho-alpha-D-ribosyl)-5,6-dimethylbenzimidazole + proton + Nicotinate  (cytosol)
   Genes: BAE71_RS14080 or WP_001193802.1
   MetaNetX MNXR3837

9. NAPRTase, EC 2.4.2.11
   proton + Nicotinate + 5-Phospho-alpha-D-ribose 1-diphosphate => Nicotinate D-ribonucleotide + Diphosphate  (cytosol)
   Genes: WP_001297200.1 or BAE71_RS06725
   MetaNetX MNXR101910

10. Nicotinate D-Ribonucleotide Phosphohydrolase, EC 3.1.3.-, 3.1.3.5
   Water + Nicotinate D-ribonucleotide => Nicotinate D-ribonucleoside + hydrogenphosphate  (cytosol)
   Genes: BAE71_RS04180
   Rhea 30938; KEGG R03346; MetaNetX MNXR102027

11. nucleotide phosphatase, EC 2.4.2.1
   proton + Nicotinate + alpha-D-Ribose 1-phosphate <=> Nicotinate D-ribonucleoside + hydrogenphosphate  (cytosol)
   Genes: BAE71_RS01560 or (WP_000084573.1 or WP_000224877.1)
   MetaNetX MNXR3856

12. L-aspartate oxidase, EC 1.4.3.16
   L-aspartate + O2 => Hydrogen peroxide + proton + Iminoaspartate  (cytosol)
   Genes: 1240765.3.3430.peg
   MetaNetX MNXR81767

13. NAD Kinase, EC 2.7.1.23
   ATP + Nicotinamide adenine dinucleotide => ADP + proton + Nicotinamide adenine dinucleotide phosphate  (cytosol)
   Genes: BAE71_RS17455
   Rhea 18632; KEGG R00104; MetaNetX MNXR101882

14. NAD kinase (dTTP), EC 2.7.1.23
   dTTP + Nicotinamide adenine dinucleotide => dTDP + proton + Nicotinamide adenine dinucleotide phosphate  (cytosol)
   Genes: BAE71_RS17455
   MetaNetX MNXR94325

15. NADP phosphatase, EC 3.1.3.-, 3.1.3.1, 3.1.3.2
   Water + Nicotinamide adenine dinucleotide phosphate => Nicotinamide adenine dinucleotide + hydrogenphosphate  (cytosol)
   Genes: WP_001299673.1

16. nicotinamide-nucleotide adenylyltransferase, EC 2.7.7.1, 2.7.7.18
   ATP + proton + NMN => Nicotinamide adenine dinucleotide + Diphosphate  (cytosol)
   Genes: BAE71_RS01590 or BAE71_RS04885
   Rhea 21363; KEGG R00137; MetaNetX MNXR95841

17. NMN phosphatase, EC 3.1.3.2
   ADP + proton + NMN => ATP + N-Ribosylnicotinamide  (cytosol)
   Genes: BAE71_RS01590 or BAE71_RS01780
   MetaNetX MNXR4644

18. Purine-Nucleoside Phosphorylase, EC 2.4.2.-, 2.4.2.1
   hydrogenphosphate + N-Ribosylnicotinamide <=> proton + Nicotinamide + alpha-D-Ribose 1-phosphate  (cytosol)
   Genes: BAE71_RS01560 or (WP_000084573.1 or WP_000224877.1)
   KEGG R02294; MetaNetX MNXR103048

19. nicotinamidase, EC 3.5.1.19
   Water + Nicotinamide => Nicotinate + Ammonium  (cytosol)
   Genes: BAE71_RS12510
   MetaNetX MNXR83458

20. NAD(P) transhydrogenase (B-specific), EC 1.6.1.1
   Nicotinamide adenine dinucleotide + Nicotinamide adenine dinucleotide phosphate - reduced <=> Nicotinamide adenine dinucleotide - reduced + Nicotinamide adenine dinucleotide phosphate  (cytosol)
   Genes: (BAE71_RS25325 or WP_001120810.1) or BAE71_RS11370 or (WP_000014036.1 or BAE71_RS11365)
   MetaNetX MNXR3771

Genes: WP_001094498.1, BAE71_RS17245, 1240765.3.3430.peg, BAE71_RS17455, WP_001299673.1, 1240765.3.2469.peg, WP_000970109.1, WP_001297200.1, BAE71_RS06725, BAE71_RS01590, BAE71_RS04885, BAE71_RS01780, BAE71_RS12510, 1240765.3.990.peg, BAE71_RS14080, WP_001193802.1, 1240765.3.436.peg, BAE71_RS01560, WP_000084573.1, WP_000224877.1, BAE71_RS04180, 1240765.3.1089.peg, BAE71_RS25325, WP_001120810.1, BAE71_RS11370, WP_000014036.1, BAE71_RS11365

Subsystem: NAD metabolism